Path2Models BMID000000142298: Fructose and mannose metabolism
Organism: Bordetella bronchiseptica (strain MO149)
9 reactions and 6 genes.
The model assigns no subsystems; reactions are grouped by the KEGG pathway of their KEGG reaction, so a group may be only a fragment of its pathway. Arrows are two-way because the pipeline did not curate directions.

1. D-fructose-1,6-bisphosphate D-glyceraldehyde-3-phosphate-lyase (glycerone-phosphate-forming), EC 4.1.2.13
   D-fructofuranose 1,6-bisphosphate(4-) <=> D-glyceraldehyde 3-phosphate + glycerone phosphate  (intracellular)
   Genes: BN115_1366

2. D-glyceraldehyde-3-phosphate aldose-ketose-isomerase, EC 5.3.1.1
   glycerone phosphate <=> D-glyceraldehyde 3-phosphate  (intracellular)
   Genes: BN115_3548

3. D-Fructose 1-phosphate D-glyceraldehyde-3-phosphate-lyase, EC 4.1.2.13
   D-glyceraldehyde + glycerone phosphate <=> D-fructofuranose 1-phosphate(2-)  (intracellular)
   Genes: BN115_1366

4. L-Fuculose-1-phosphate lactaldehyde-lyase, EC 4.1.2.17
   (S)-lactaldehyde + glycerone phosphate <=> L-fuculose 1-phosphate(2-)  (intracellular)
   Genes: BN115_2075

5. D-Fructose-1,6-bisphosphate 1-phosphohydrolase, EC 3.1.3.11
   H2O + D-fructofuranose 1,6-bisphosphate(4-) <=> beta-D-fructofuranose 6-phosphate(2-) + phosphate  (intracellular)
   Genes: BN115_3108

6. D-mannose-6-phosphate aldose-ketose-isomerase, EC 5.3.1.8
   beta-D-fructofuranose 6-phosphate(2-) <=> D-mannopyranose 6-phosphate(2-)  (intracellular)
   Genes: BN115_2046

7. D-mannose 6-phosphate 1,6-phosphomutase, EC 5.4.2.8
   alpha-D-mannose 1-phosphate(2-) <=> D-mannopyranose 6-phosphate(2-)  (intracellular)
   Genes: BN115_0854

8. ATP:D-fructose-6-phosphate 1-phosphotransferase, EC 2.7.1.11
   H(+) + D-fructofuranose 1,6-bisphosphate(4-) + ADP <=> ATP + beta-D-fructofuranose 6-phosphate(2-)  (intracellular)
   Genes: BN115_3108

9. diphosphate:D-fructose-6-phosphate 1-phosphotransferase, EC 2.7.1.90
   H(+) + D-fructofuranose 1,6-bisphosphate(4-) + phosphate <=> diphosphate(3-) + beta-D-fructofuranose 6-phosphate(2-)  (intracellular)
   Genes: BN115_3108